Phosphonate and phosphinate metabolism in Actinobacillus suis H91-0380
Subsystem of Path2Models BMID000000142809, a genome-scale metabolic model of Actinobacillus suis H91-0380. It holds 2 reactions and 2 genes.
The model assigns no subsystems; reactions are grouped by the KEGG pathway of their KEGG reaction, so a group may be only a fragment of its pathway. Arrows are two-way because the pipeline did not curate directions.

1. Phosphonoacetate phosphonohydrolase, EC 3.11.1.2
   H2O + hydrogen phosphonatoacetate(2-) ⇌ H(+) + acetate + phosphate  (intracellular)
   Genes: ASU2_10620
   KEGG R00318

2. acetyl-CoA:demethylphosphinothricin N-acetyltransferase, EC 2.3.1.-
   H(+) + CoA + N-acetyl demethylphosphinothricin ⇌ acetyl-CoA(4-) + demethyl-phosphinothricin  (intracellular)
   Genes: ASU2_03020
   KEGG R08871